S23_minglc_871_04-11-2021 (andreas-wagner-uzh/community-assembly-2022): Transport (part 2 of 3)
Organism: an organism or community that the file does not name
775 reactions.
The model file names no subsystems; reactions are grouped by the subsystem or pathway that their identifiers have in BiGG, VMH, KEGG or MetaCyc, so a group may be only a fragment of its pathway.

reaction | equation | compartment | EC | gene rule | PMID
ijo1366_T_ECOLI_1924_L_LACtex | lac-L [extracellular space] <-> lac-L [periplasm] | several | - | - | -
ijo1366_T_ECOLI_1851_L_LACt2rpp | H+ [periplasm] + lac-L [periplasm] <-> H+ [cytosol] + lac-L [cytosol] | several | - | - | -
ijo1366_T_ECOLI_1744_FECRMtonex | H+ [periplasm] + fecrm [extracellular space] -> H+ [cytosol] + fecrm [periplasm] | several | - | - | -
ijo1366_T_ECOLI_1556_FECRMabcpp | H2O [cytosol] + ATP [cytosol] + fecrm [periplasm] -> ADP [cytosol] + Phosphate [cytosol] + H+ [cytosol] + fecrm [cytosol] | several | - | - | -
ijo1366_T_ECOLI_1505_ARBTNtpp | H+ [periplasm] + Aerobactin minus Fe3 [cytosol] -> H+ [cytosol] + arbtn [periplasm] | several | - | - | -
ijo1366_T_ECOLI_1506_ARBTNtex | H+ [periplasm] + arbtn [periplasm] -> H+ [cytosol] + arbtn [extracellular space] | several | - | - | -
ijo1366_T_ECOLI_1769_G3PEtex | g3pe [extracellular space] <-> Glycerophosphoethanolamine [periplasm] | several | - | - | -
ijo1366_T_ECOLI_1560_G3PEabcpp | H2O [cytosol] + ATP [cytosol] + Glycerophosphoethanolamine [periplasm] -> ADP [cytosol] + Phosphate [cytosol] + H+ [cytosol] + g3pe [cytosol] | several | - | - | -
ijo1366_T_ECOLI_2012_PPTtex | ppt [extracellular space] <-> ppt [periplasm] | several | - | - | -
ijo1366_T_ECOLI_2073_XYLUtex | xylu-L [extracellular space] <-> xylu-L [periplasm] | several | - | - | -
ijo1366_T_ECOLI_1895_XYLUt2pp | H+ [periplasm] + xylu-L [periplasm] -> H+ [cytosol] + xylu-L [cytosol] | several | - | - | -
ijo1366_T_ECOLI_1754_FRUtex | fru [extracellular space] <-> fru [periplasm] | several | - | - | -
ijo1366_T_ECOLI_1755_FRUptspp | Phosphoenolpyruvate [cytosol] + fru [periplasm] -> Pyruvate [cytosol] + f1p [cytosol] | several | - | - | -
ijo1366_T_ECOLI_1756_FRUpts2pp | Phosphoenolpyruvate [cytosol] + fru [periplasm] -> Pyruvate [cytosol] + D-fructose-6-phosphate [cytosol] | several | - | - | -
ijo1366_T_ECOLI_1721_FEENTERtpp | H+ [periplasm] + Enterochelin [cytosol] -> H+ [cytosol] + enter [periplasm] | several | - | - | -
ijo1366_T_ECOLI_1722_FEENTERtex | H+ [periplasm] + enter [periplasm] -> H+ [cytosol] + enter [extracellular space] | several | - | - | -
ijo1366_T_ECOLI_1621_PGP160abcpp | H2O [cytosol] + ATP [cytosol] + Phosphatidylglycerophosphate (dihexadecanoyl, n-C16:0) [cytosol] -> ADP [cytosol] + Phosphate [cytosol] + H+ [cytosol] + pgp160 [periplasm] | several | - | - | -
ijo1366_T_ECOLI_1897_H2tex | h2 [extracellular space] <-> h2 [periplasm] | several | - | - | -
ijo1366_T_ECOLI_1898_H2tpp | h2 [periplasm] <-> H2 [cytosol] | several | - | - | -
ijo1366_ECOLI_1421_HYD3pp_nottransport | 2 H+ [cytosol] + H2 [cytosol] + 2dmmq8 [cytosol] -> 2-Demethylmenaquinol 8 [cytosol] + 2 H+ [periplasm] | several | - | - | -
ijo1366_ECOLI_1424_TMAOR2pp_nottransport | 2-Demethylmenaquinol 8 [cytosol] + H+ [periplasm] + tmao [periplasm] -> H2O [periplasm] + tma [periplasm] + 2dmmq8 [cytosol] | several | - | - | -
ijo1366_ECOLI_1422_NADH18pp_nottransport | NADH [cytosol] + 4 H+ [cytosol] + 2dmmq8 [cytosol] -> 2-Demethylmenaquinol 8 [cytosol] + NAD [cytosol] + 3 H+ [periplasm] | several | - | - | -
ijo1366_ECOLI_1423_DMSOR2pp_nottransport | 2-Demethylmenaquinol 8 [cytosol] + DMSO [periplasm] -> H2O [periplasm] + Methyl sulfide [periplasm] + 2dmmq8 [cytosol] | several | - | - | -
ijo1366_T_ECOLI_1986_NO3tex | no3 [extracellular space] <-> Nitrate [periplasm] | several | - | - | -
ijo1366_T_ECOLI_2041_THYMtex | thym [extracellular space] <-> thym [periplasm] | several | - | - | -
ijo1366_ECOLI_1580_LIPAabcpp_nottransport | H2O [cytosol] + ATP [cytosol] + lipa [cytosol] -> ADP [cytosol] + Phosphate [cytosol] + H+ [cytosol] + lipa [periplasm] | several | - | - | -
ECOLI_1932_LIPAtex_nottransport | lipa [periplasm] -> lipa [extracellular space] | several | - | - | -
Lipid A transport via ABC system (periplasm to extracellular) | H2O [cytosol] + ATP [cytosol] + lipa [periplasm] -> ADP [cytosol] + Phosphate [cytosol] + H+ [cytosol] + lipa [extracellular space] | several | - | - | -
ijo1366_T_ECOLI_1728_F6Ptex | f6p [extracellular space] <-> f6p [periplasm] | several | - | - | -
ijo1366_T_ECOLI_1729_F6Pt6_2pp | 2 Phosphate [cytosol] + f6p [periplasm] -> 2 Phosphate [periplasm] + D-fructose-6-phosphate [cytosol] | several | - | - | -
ijo1366_T_ECOLI_1609_PE180abcpp | H2O [cytosol] + ATP [cytosol] + Phosphatidylethanolamine (dioctadecanoyl, n-C18:0) [cytosol] -> ADP [cytosol] + Phosphate [cytosol] + H+ [cytosol] + pe180 [periplasm] | several | - | - | -
ijo1366_ECOLI_1474_ATPS4rpp_nottransport | ADP [cytosol] + Phosphate [cytosol] + 4 H+ [periplasm] <-> H2O [cytosol] + ATP [cytosol] + 3 H+ [cytosol] | several | - | - | -
ijo1366_T_ECOLI_1914_ILEtex | ile-L [extracellular space] <-> ile-L [periplasm] | several | - | - | -
ijo1366_T_ECOLI_1844_ILEt2rpp | H+ [periplasm] + ile-L [periplasm] <-> H+ [cytosol] + L-Isoleucine [cytosol] | several | - | - | -
ijo1366_T_ECOLI_1574_ILEabcpp | H2O [cytosol] + ATP [cytosol] + ile-L [periplasm] -> ADP [cytosol] + Phosphate [cytosol] + H+ [cytosol] + L-Isoleucine [cytosol] | several | - | - | -
ijo1366_T_ECOLI_1954_MG2tex | mg2 [extracellular space] <-> mg2 [periplasm] | several | - | - | -
ijo1366_T_ECOLI_1362_MG2t3_2pp | 2 H+ [cytosol] + mg2 [periplasm] <-> 2 H+ [periplasm] + Mg [cytosol] | several | - | - | -
ijo1366_T_ECOLI_1955_MG2tpp | mg2 [periplasm] -> Mg [cytosol] | several | - | - | -
ijo1366_T_ECOLI_1591_MG2uabcpp | H2O [cytosol] + ATP [cytosol] + mg2 [periplasm] -> ADP [cytosol] + Phosphate [cytosol] + H+ [cytosol] + Mg [cytosol] | several | - | - | -
ijo1366_T_ECOLI_1654_CGLYtex | cgly [extracellular space] <-> cgly [periplasm] | several | - | - | -
ijo1366_T_ECOLI_1527_CGLYabcpp | H2O [cytosol] + ATP [cytosol] + cgly [periplasm] -> ADP [cytosol] + Phosphate [cytosol] + H+ [cytosol] + cgly [cytosol] | several | - | - | -
ijo1366_T_ECOLI_1916_INDOLEtex | indole [extracellular space] <-> indole [periplasm] | several | - | - | -
ijo1366_T_ECOLI_1845_INDOLEt2rpp | H+ [periplasm] + indole [periplasm] <-> H+ [cytosol] + indole [cytosol] | several | - | - | -
ijo1366_T_ECOLI_1837_INDOLEt2pp | H+ [cytosol] + indole [cytosol] -> H+ [periplasm] + indole [periplasm] | several | - | - | -
ijo1366_T_ECOLI_1469_ADNtex | adn [extracellular space] <-> adn [periplasm] | several | - | - | -
ijo1366_T_ECOLI_1471_ADNt2rpp | H+ [periplasm] + adn [periplasm] <-> H+ [cytosol] + adn [cytosol] | several | - | - | -
ijo1366_T_ECOLI_1470_ADNt2pp | H+ [periplasm] + adn [periplasm] -> H+ [cytosol] + adn [cytosol] | several | - | - | -
ijo1366_T_ECOLI_1384_12DGR160tipp | 12dgr160 [periplasm] -> 1,2-Diacyl-sn-glycerol (dihexadecanoyl, n-C16:0) [cytosol] | several | - | - | -
ijo1366_T_ECOLI_1991_O2tpp | O2 [periplasm] <-> O2 [cytosol] | several | - | - | -
ijo1366_T_ECOLI_1966_N2Otex | n2o [extracellular space] <-> n2o [periplasm] | several | - | - | -
ijo1366_T_ECOLI_1967_N2Otpp | n2o [periplasm] <-> n2o [cytosol] | several | - | - | -
ijo1366_T_ECOLI_1934_LYXtex | lyx-L [extracellular space] <-> lyx-L [periplasm] | several | - | - | -
ijo1366_T_ECOLI_1857_LYXt2pp | H+ [periplasm] + lyx-L [periplasm] -> H+ [cytosol] + lyx-L [cytosol] | several | - | - | -
ijo1366_T_ECOLI_1435_HCINNMtex | 3hcinnm [extracellular space] <-> 3hcinnm [periplasm] | several | - | - | -
ijo1366_T_ECOLI_1436_HCINNMt2rpp | 3hcinnm [periplasm] + H+ [periplasm] <-> 3-hydroxycinnamic acid [cytosol] + H+ [cytosol] | several | - | - | -
ijo1366_T_ECOLI_1466_ACSERtex | acser [extracellular space] <-> acser [periplasm] | several | - | - | -
ijo1366_T_ECOLI_1443_4HOXPACDtex | 4hoxpacd [extracellular space] <-> 4hoxpacd [periplasm] | several | - | - | -
ijo1366_T_ECOLI_1429_2AGPA141tipp | 2tdec7eg3p [periplasm] -> 2-tetradec-7-enoyl-sn-glycerol 3-phosphate [cytosol] | several | - | - | -
ijo1366_T_ECOLI_1417_2AGPG181tipp | 2agpg181 [periplasm] -> 2-Acyl-sn-glycero-3-phosphoglycerol (n-C18:1) [cytosol] | several | - | - | -
ijo1366_T_ECOLI_1660_CMPtex | cmp [extracellular space] <-> cmp [periplasm] | several | - | - | -
ijo1366_T_ECOLI_2026_SO2tex | so2 [extracellular space] <-> so2 [periplasm] | several | - | - | -
ijo1366_T_ECOLI_2027_SO2tpp | so2 [periplasm] <-> so2 [cytosol] | several | - | - | -
ijo1366_T_ECOLI_2040_THRPtex | thrp [extracellular space] <-> thrp [periplasm] | several | - | - | -
ijo1366_T_ECOLI_1759_FRUURtex | fruur [extracellular space] <-> fruur [periplasm] | several | - | - | -
ijo1366_T_ECOLI_1760_FRUURt2rpp | H+ [periplasm] + fruur [periplasm] <-> H+ [cytosol] + fruur [cytosol] | several | - | - | -
ijo1366_T_ECOLI_2053_TYRPtex | tyrp [extracellular space] <-> tyrp [periplasm] | several | - | - | -
ijo1366_T_ECOLI_1599_PA141abcpp | H2O [cytosol] + ATP [cytosol] + 1,2-ditetradec-7-enoyl-sn-glycerol 3-phosphate [cytosol] -> ADP [cytosol] + Phosphate [cytosol] + H+ [cytosol] + pa141 [periplasm] | several | - | - | -
ijo1366_T_ECOLI_2035_TARTRtex | tartr-L [extracellular space] <-> tartr-L [periplasm] | several | - | - | -
ijo1366_T_ECOLI_1577_K2L4Aabcpp | H2O [cytosol] + ATP [cytosol] + kdo2lipid4 [cytosol] -> ADP [cytosol] + Phosphate [cytosol] + H+ [cytosol] + kdo2lipid4 [periplasm] | several | - | - | -
T_ECOLI_1922_K2L4Atex | kdo2lipid4 [periplasm] -> kdo2-lipid iva [extracellular space] | several | - | - | -
KDO(2)-lipid IV A transport via ABC system (periplasm to extracellular) | H2O [cytosol] + ATP [cytosol] + kdo2lipid4 [periplasm] -> ADP [cytosol] + Phosphate [cytosol] + H+ [cytosol] + kdo2-lipid iva [extracellular space] | several | - | - | -
ijo1366_T_ECOLI_1705_DINStex | din [extracellular space] <-> din [periplasm] | several | - | - | -
ijo1366_T_ECOLI_1706_DINSt2pp | H+ [periplasm] + din [periplasm] -> H+ [cytosol] + Deoxyinosine [cytosol] | several | - | - | -
ijo1366_T_ECOLI_1427_2AGPA181tipp | 2odec11eg3p [periplasm] -> 2-octadec-11-enoyl-sn-glycerol 3-phosphate [cytosol] | several | - | - | -
ijo1366_T_ECOLI_1964_MSO3tex | mso3 [extracellular space] <-> mso3 [periplasm] | several | - | - | -
ijo1366_T_ECOLI_1593_MSO3abcpp | H2O [cytosol] + ATP [cytosol] + mso3 [periplasm] -> ADP [cytosol] + Phosphate [cytosol] + H+ [cytosol] + mso3 [cytosol] | several | - | - | -
ijo1366_T_ECOLI_1430_2AGPA140tipp | 2tdecg3p [periplasm] -> 2-tetradecanoyl-sn-glycerol 3-phosphate [cytosol] | several | - | - | -
ijo1366_T_ECOLI_1925_3PEPTtex | LalaDgluMdap [extracellular space] <-> LalaDgluMdap [periplasm] | several | - | - | -
ijo1366_ECOLI_1926_3PEPTabcpp_nottransport | H2O [cytosol] + ATP [cytosol] + LalaDgluMdap [periplasm] -> ADP [cytosol] + Phosphate [cytosol] + H+ [cytosol] + L-alanine-D-glutamate-meso-2,6-diaminoheptanedioate [cytosol] | several | - | - | -
ijo1366_T_ECOLI_1781_GALCTNtex | galctn-D [extracellular space] <-> galctn-D [periplasm] | several | - | - | -
ijo1366_T_ECOLI_1782_GALCTNt2pp | H+ [periplasm] + galctn-D [periplasm] -> H+ [cytosol] + galctn-D [cytosol] | several | - | - | -
ijo1366_T_ECOLI_1700_DGSNtex | dgsn [extracellular space] <-> Deoxyguanosine [periplasm] | several | - | - | -
ijo1366_T_ECOLI_1701_DGSNt2pp | H+ [periplasm] + Deoxyguanosine [periplasm] -> H+ [cytosol] + Deoxyguanosine [cytosol] | several | - | - | -
ijo1366_T_ECOLI_1906_HDCEAtexi | hdcea [extracellular space] -> hdcea [periplasm] | several | - | - | -
ijo1366_ECOLI_1532_FACOAL161t2pp_nottransport | ATP [cytosol] + CoA [cytosol] + H+ [periplasm] + hdcea [periplasm] -> PPi [cytosol] + AMP [cytosol] + H+ [cytosol] + Hexadecenoyl-CoA (n-C16:1CoA) [cytosol] | several | - | - | -
ijo1366_T_ECOLI_1418_2AGPA120tipp | 2ddecg3p [periplasm] -> 2-dodecanoyl-sn-glycerol 3-phosphate [cytosol] | several | - | - | -
ijo1366_T_ECOLI_1838_Htex | h [extracellular space] <-> H+ [periplasm] | several | - | - | -
ijo1366_T_ECOLI_1416_2AGPG180tipp | 2agpg180 [periplasm] -> 2-Acyl-sn-glycero-3-phosphoglycerol (n-C18:0) [cytosol] | several | - | - | -
ijo1366_T_ECOLI_1901_H2Otpp | H2O [periplasm] <-> H2O [cytosol] | several | - | - | -
T_ECOLI_1374_MPTG | 2 uaagmda [cytosol] -> 2 H+ [cytosol] + 2 C03543 [cytosol] + murein5p5p [periplasm] | several | - | - | -
ECOLI_1965_MPTG2_nottransport | uaagmda [cytosol] + murein5p5p [periplasm] -> H+ [cytosol] + C03543 [cytosol] + murein5p5p5p [periplasm] | several | - | - | -
Murein polymerizing transglycosylase 2 (three linked units) | uaagmda [cytosol] + murein5p5p [periplasm] -> H+ [cytosol] + udcpdp [cytosol] + murein5p5p5p [periplasm] | several | - | - | -
ijo1366_T_ECOLI_1802_GLCRtex | glcr [extracellular space] <-> glcr [periplasm] | several | - | - | -
ijo1366_T_ECOLI_1803_GLCRt2rpp | H+ [periplasm] + glcr [periplasm] <-> H+ [cytosol] + glcr [cytosol] | several | - | - | -
ijo1366_T_ECOLI_1472_ADOCBLtonex | H+ [periplasm] + adocbl [extracellular space] -> H+ [cytosol] + adocbl [periplasm] | several | - | - | -
ijo1366_T_ECOLI_1473_ADOCBLabcpp | H2O [cytosol] + ATP [cytosol] + adocbl [periplasm] -> ADP [cytosol] + Phosphate [cytosol] + H+ [cytosol] + adocbl [cytosol] | several | - | - | -
ijo1366_T_ECOLI_1385_12DGR161tipp | 12dgr161 [periplasm] -> 1,2-Diacyl-sn-glycerol (dihexadec-9-enoyl, n-C16:1) [cytosol] | several | - | - | -
ECOLI_1719_ECA4COLIPAtex_nottransport | eca4colipa [periplasm] -> eca4colipa [extracellular space] | several | - | - | -
ijo1366_T_ECOLI_1610_PE181abcpp | H2O [cytosol] + ATP [cytosol] + Phosphatidylethanolamine (dioctadec-11-enoyl, n-C18:1) [cytosol] -> ADP [cytosol] + Phosphate [cytosol] + H+ [cytosol] + pe181 [periplasm] | several | - | - | -
ijo1366_T_ECOLI_2017_PTRCtex | ptrc [extracellular space] <-> ptrc [periplasm] | several | - | - | -
ijo1366_T_ECOLI_1629_PTRCabcpp | H2O [cytosol] + ATP [cytosol] + ptrc [periplasm] -> ADP [cytosol] + Phosphate [cytosol] + H+ [cytosol] + Putrescine [cytosol] | several | - | - | -
ijo1366_T_ECOLI_1873_PTRCt2pp | H+ [periplasm] + ptrc [periplasm] -> H+ [cytosol] + Putrescine [cytosol] | several | - | - | -
ijo1366_T_ECOLI_1428_2AGPA180tipp | 2odecg3p [periplasm] -> 2-octadecanoyl-sn-glycerol 3-phosphate [cytosol] | several | - | - | -
ijo1366_T_ECOLI_1618_PGP120abcpp | H2O [cytosol] + ATP [cytosol] + Phosphatidylglycerophosphate (didodecanoyl, n-C12:0) [cytosol] -> ADP [cytosol] + Phosphate [cytosol] + H+ [cytosol] + pgp120 [periplasm] | several | - | - | -
ijo1366_T_ECOLI_1439_3UMPtex | 3ump [extracellular space] <-> 3ump [periplasm] | several | - | - | -
ijo1366_T_ECOLI_1820_GLYCtpp | glyc [cytosol] <-> glyc [periplasm] | several | - | - | -
ijo1366_T_ECOLI_1821_GLYCtex | glyc [extracellular space] <-> glyc [periplasm] | several | - | - | -
ijo1366_T_ECOLI_1900_H2Otex | h2o [extracellular space] <-> H2O [periplasm] | several | - | - | -
ijo1366_T_ECOLI_1382_12DGR140tipp | 12dgr140 [periplasm] -> 1,2-Diacyl-sn-glycerol (ditetradecanoyl, n-C14:0) [cytosol] | several | - | - | -
ijo1366_T_ECOLI_1745_FEENTERtonex | H+ [periplasm] + feenter [extracellular space] -> H+ [cytosol] + feenter [periplasm] | several | - | - | -
ijo1366_T_ECOLI_1557_FEENTERabcpp | H2O [cytosol] + ATP [cytosol] + feenter [periplasm] -> ADP [cytosol] + Phosphate [cytosol] + H+ [cytosol] + feenter [cytosol] | several | - | - | -
T_ECOLI_1742_FECRMUtpp | H+ [periplasm] + fecrm-un [cytosol] -> H+ [cytosol] + fecrm-un [periplasm] | several | - | - | -
T_ECOLI_1743_FECRMUtex | H+ [periplasm] + fecrm-un [periplasm] -> H+ [cytosol] + fecrm-un [extracellular space] | several | - | - | -
Ferrichrome (minus Fe) secretion (to extracellular) | H+ [periplasm] + fecrm-un [periplasm] -> H+ [cytosol] + fecrm-un [extracellular space] | several | - | - | -
ijo1366_T_ECOLI_2066_URItex | uri [extracellular space] <-> uri [periplasm] | several | - | - | -
ijo1366_T_ECOLI_1889_URIt2pp | H+ [periplasm] + uri [periplasm] -> H+ [cytosol] + uri [cytosol] | several | - | - | -
ijo1366_T_ECOLI_1890_URIt2rpp | H+ [periplasm] + uri [periplasm] <-> H+ [cytosol] + uri [cytosol] | several | - | - | -
ijo1366_T_ECOLI_1407_2AGPE160tipp | 2agpe160 [periplasm] -> 2-Acyl-sn-glycero-3-phosphoethanolamine (n-C16:0) [cytosol] | several | - | - | -
ijo1366_T_ECOLI_1675_CSNtex | csn [extracellular space] <-> csn [periplasm] | several | - | - | -
ijo1366_T_ECOLI_1676_CSNt2pp | H+ [periplasm] + csn [periplasm] -> H+ [cytosol] + csn [cytosol] | several | - | - | -
ijo1366_T_ECOLI_1778_GAL1Ptex | gal1p [extracellular space] <-> gal1p [periplasm] | several | - | - | -
ijo1366_T_ECOLI_1937_MALTtexi | malt [extracellular space] -> Maltose [periplasm] | several | - | - | -
ijo1366_T_ECOLI_1582_MALTabcpp | H2O [cytosol] + ATP [cytosol] + Maltose [periplasm] -> ADP [cytosol] + Phosphate [cytosol] + H+ [cytosol] + Maltose [cytosol] | several | - | - | -
ijo1366_T_ECOLI_1691_DADNtex | dad-2 [extracellular space] <-> dad-2 [periplasm] | several | - | - | -
ijo1366_T_ECOLI_1692_DADNt2pp | H+ [periplasm] + dad-2 [periplasm] -> H+ [cytosol] + dad-2 [cytosol] | several | - | - | -
ijo1366_T_ECOLI_2025_SKMtex | skm [extracellular space] <-> skm [periplasm] | several | - | - | -
ijo1366_T_ECOLI_1878_SKMt2pp | H+ [periplasm] + skm [periplasm] -> H+ [cytosol] + skm [cytosol] | several | - | - | -
ijo1366_T_ECOLI_1608_PE161abcpp | H2O [cytosol] + ATP [cytosol] + Phosphatidylethanolamine (dihexadec-9enoyl, n-C16:1) [cytosol] -> ADP [cytosol] + Phosphate [cytosol] + H+ [cytosol] + pe161 [periplasm] | several | - | - | -
ijo1366_T_ECOLI_1702_DHAtex | dha [extracellular space] <-> dha [periplasm] | several | - | - | -
ijo1366_T_ECOLI_1703_DHAtpp | dha [periplasm] <-> dha [cytosol] | several | - | - | -
ijo1366_T_ECOLI_1913_IDONtex | idon-L [extracellular space] <-> idon-L [periplasm] | several | - | - | -
ijo1366_T_ECOLI_1843_IDONt2rpp | H+ [periplasm] + idon-L [periplasm] <-> H+ [cytosol] + idon-L [cytosol] | several | - | - | -
ijo1366_T_ECOLI_1704_DIMPtex | dimp [extracellular space] <-> dimp [periplasm] | several | - | - | -
ijo1366_T_ECOLI_1950_METDtex | met-D [extracellular space] <-> met-D [periplasm] | several | - | - | -
ijo1366_T_ECOLI_1587_METDabcpp | H2O [cytosol] + ATP [cytosol] + met-D [periplasm] -> ADP [cytosol] + Phosphate [cytosol] + H+ [cytosol] + met-D [cytosol] | several | - | - | -
ijo1366_ECOLI_2060_ULA4Ntppi_nottransport | Undecaprenyl phosphate-4-amino-4-deoxy-L-arabinose [cytosol] -> uLa4n [periplasm] | several | - | - | -
ijo1366_T_ECOLI_2044_TMAOtex | tmao [extracellular space] <-> tmao [periplasm] | several | - | - | -
ijo1366_T_ECOLI_1977_NH4tpp | nh4 [periplasm] <-> NH3 [cytosol] | several | - | - | -
ijo1366_T_ECOLI_1511_ASCBtex | ascb-L [extracellular space] <-> ascb-L [periplasm] | several | - | - | -
ijo1366_T_ECOLI_1512_ASCBptspp | ascb-L [periplasm] + Phosphoenolpyruvate [cytosol] -> Pyruvate [cytosol] + L-ascorbate-6-phosphate [cytosol] | several | - | - | -
ijo1366_T_ECOLI_1415_2AGPG161tipp | 2agpg161 [periplasm] -> 2-Acyl-sn-glycero-3-phosphoglycerol (n-C16:1) [cytosol] | several | - | - | -
ijo1366_T_ECOLI_2029_SO4tex | so4 [extracellular space] <-> so4 [periplasm] | several | - | - | -
ijo1366_T_ECOLI_1631_SULabcpp | H2O [cytosol] + ATP [cytosol] + so4 [periplasm] -> ADP [cytosol] + Phosphate [cytosol] + Sulfate [cytosol] + H+ [cytosol] | several | - | - | -
Sulfate transport in via proton symport (periplasm to cytoplasm) | so4 [periplasm] + H+ [periplasm] -> Sulfate [cytosol] + H+ [cytosol] | several | - | - | -
ijo1366_T_ECOLI_2056_UDPACGALtex | udpacgal [extracellular space] <-> udpacgal [periplasm] | several | - | - | -
ijo1366_T_ECOLI_1994_OCDCEAtexi | ocdcea [extracellular space] -> ocdcea [periplasm] | several | - | - | -
ijo1366_ECOLI_1535_FACOAL181t2pp_nottransport | ATP [cytosol] + CoA [cytosol] + H+ [periplasm] + ocdcea [periplasm] -> PPi [cytosol] + AMP [cytosol] + H+ [cytosol] + Octadecenoyl-CoA (n-C18:1CoA) [cytosol] | several | - | - | -
ijo1366_T_ECOLI_1794_GDPtex | gdp [extracellular space] <-> gdp [periplasm] | several | - | - | -
ijo1366_ECOLI_1540_COLIPAabcpp_nottransport | H2O [cytosol] + ATP [cytosol] + Core oligosaccharide lipid A [cytosol] -> ADP [cytosol] + Phosphate [cytosol] + H+ [cytosol] + colipa [periplasm] | several | - | - | -
ECOLI_1666_COLIPAtex_nottransport | colipa [periplasm] -> colipa [extracellular space] | several | - | - | -
Core oligosaccharide lipid A transport via ABC system (periplasm to extracellular) | H2O [cytosol] + ATP [cytosol] + colipa [periplasm] -> ADP [cytosol] + Phosphate [cytosol] + H+ [cytosol] + colipa [extracellular space] | several | - | - | -
ijo1366_T_ECOLI_1933_LYStex | lys-L [extracellular space] <-> lys-L [periplasm] | several | - | - | -
ijo1366_T_ECOLI_1856_LYSt2pp | lys-L [periplasm] + H+ [periplasm] -> L-Lysine [cytosol] + H+ [cytosol] | several | - | - | -
ijo1366_T_ECOLI_1855_LYSt3pp | L-Lysine [cytosol] + H+ [periplasm] -> lys-L [periplasm] + H+ [cytosol] | several | - | - | -
ijo1366_T_ECOLI_1394_CADVtpp | lys-L [periplasm] + H+ [periplasm] + 15dap [cytosol] -> L-Lysine [cytosol] + H+ [cytosol] + 15dap [periplasm] | several | - | - | -
ijo1366_T_ECOLI_1395_DAPtex | 15dap [extracellular space] <-> 15dap [periplasm] | several | - | - | -
ijo1366_T_ECOLI_1581_LYSabcpp | H2O [cytosol] + ATP [cytosol] + lys-L [periplasm] -> ADP [cytosol] + Phosphate [cytosol] + L-Lysine [cytosol] + H+ [cytosol] | several | - | - | -
ijo1366_T_ECOLI_1397_23CCMPtex | 23ccmp [extracellular space] <-> 23ccmp [periplasm] | several | - | - | -
ijo1366_T_ECOLI_1708_DMSOtex | dmso [extracellular space] <-> DMSO [periplasm] | several | - | - | -
ijo1366_T_ECOLI_1513_ASNtex | asn-L [extracellular space] <-> asn-L [periplasm] | several | - | - | -
ijo1366_T_ECOLI_1514_ASNabcpp | H2O [cytosol] + ATP [cytosol] + asn-L [periplasm] -> ADP [cytosol] + Phosphate [cytosol] + H+ [cytosol] + L-Asparagine [cytosol] | several | - | - | -
ijo1366_T_ECOLI_1515_ASNt2rpp | H+ [periplasm] + asn-L [periplasm] <-> H+ [cytosol] + L-Asparagine [cytosol] | several | - | - | -
ijo1366_T_ECOLI_1833_GTPtex | gtp [extracellular space] <-> gtp [periplasm] | several | - | - | -
ijo1366_T_ECOLI_1710_DOPAtex | dopa [extracellular space] <-> dopa [periplasm] | several | - | - | -
ijo1366_T_ECOLI_1796_GLCtex | glc-D [extracellular space] <-> glc-D [periplasm] | several | - | - | -
ijo1366_T_ECOLI_1797_GLCt2pp | glc-D [periplasm] + H+ [periplasm] -> D-Glucose [cytosol] + H+ [cytosol] | several | - | - | -
ijo1366_T_ECOLI_1799_GLCptspp | glc-D [periplasm] + Phosphoenolpyruvate [cytosol] -> Pyruvate [cytosol] + D-glucose-6-phosphate [cytosol] | several | - | - | -
ijo1366_T_ECOLI_1565_GLCabcpp | H2O [cytosol] + ATP [cytosol] + glc-D [periplasm] -> ADP [cytosol] + Phosphate [cytosol] + D-Glucose [cytosol] + H+ [cytosol] | several | - | - | -
ijo1366_T_ECOLI_1396_23CAMPtex | 23camp [extracellular space] <-> 23camp [periplasm] | several | - | - | -
ijo1366_T_ECOLI_1822_GLYC2Ptex | glyc2p [extracellular space] <-> glyc2p [periplasm] | several | - | - | -
Sn-Glycerol 2-phosphate transport via ABC system (periplasm) | H2O [cytosol] + ATP [cytosol] + glyc2p [periplasm] -> ADP [cytosol] + Phosphate [cytosol] + H+ [cytosol] + Glycerol 2-phosphate; C02979 [cytosol] | several | - | - | -
ijo1366_T_ECOLI_1434_3GMPtex | 3gmp [extracellular space] <-> 3gmp [periplasm] | several | - | - | -
ijo1366_T_ECOLI_1664_COBALT2tex | cobalt2 [extracellular space] <-> cobalt2 [periplasm] | several | - | - | -
ijo1366_T_ECOLI_1665_COBALT2tpp | cobalt2 [periplasm] -> Co2+ [cytosol] | several | - | - | -
ijo1366_T_ECOLI_1539_COBALT2abcpp | H2O [cytosol] + ATP [cytosol] + Co2+ [cytosol] -> ADP [cytosol] + Phosphate [cytosol] + H+ [cytosol] + cobalt2 [periplasm] | several | - | - | -
ijo1366_T_ECOLI_1663_COBALT2t3pp | H+ [periplasm] + Co2+ [cytosol] -> H+ [cytosol] + cobalt2 [periplasm] | several | - | - | -
ijo1366_T_ECOLI_1381_12DGR120tipp | 12dgr120 [periplasm] -> 1,2-Diacyl-sn-glycerol (didodecanoyl, n-C12:0) [cytosol] | several | - | - | -
ijo1366_T_ECOLI_1807_GLNtex | gln-L [extracellular space] <-> gln-L [periplasm] | several | - | - | -
ijo1366_T_ECOLI_1566_GLNabcpp | H2O [cytosol] + ATP [cytosol] + gln-L [periplasm] -> ADP [cytosol] + Phosphate [cytosol] + L-Glutamine [cytosol] + H+ [cytosol] | several | - | - | -
ijo1366_T_ECOLI_1402_26DAHtex | 26dap-M [extracellular space] <-> 26dap-M [periplasm] | several | - | - | -
ijo1366_T_ECOLI_1403_DAPabcpp | H2O [cytosol] + ATP [cytosol] + 26dap-M [periplasm] -> ADP [cytosol] + Phosphate [cytosol] + H+ [cytosol] + 26dap-M [cytosol] | several | - | - | -
ijo1366_T_ECOLI_1619_PGP140abcpp | H2O [cytosol] + ATP [cytosol] + Phosphatidylglycerophosphate (ditetradecanoyl, n-C14:0) [cytosol] -> ADP [cytosol] + Phosphate [cytosol] + H+ [cytosol] + pgp140 [periplasm] | several | - | - | -
ijo1366_ECOLI_2062_ECAtpp_nottransport | Undecaprenyl-diphospho N-acetylglucosamine-N-acetylmannosaminuronate-N-acetamido-4,6-dideoxy-D-galactose [cytosol] -> unagamuf [periplasm] | several | - | - | -
ijo1366_T_ECOLI_2000_PEAMNtex | peamn [extracellular space] <-> peamn [periplasm] | several | - | - | -
ijo1366_T_ECOLI_2019_R5Ptex | r5p [extracellular space] <-> r5p [periplasm] | several | - | - | -
ijo1366_T_ECOLI_1921_Ktex | k [extracellular space] <-> k [periplasm] | several | - | - | -
ijo1366_T_ECOLI_1849_Kt2pp | H+ [periplasm] + k [periplasm] -> H+ [cytosol] + K+ [cytosol] | several | - | - | -
ijo1366_T_ECOLI_1576_Kabcpp | H2O [cytosol] + ATP [cytosol] + k [periplasm] -> ADP [cytosol] + Phosphate [cytosol] + H+ [cytosol] + K+ [cytosol] | several | - | - | -
ijo1366_T_ECOLI_2061_UMPtex | ump [extracellular space] <-> ump [periplasm] | several | - | - | -
ijo1366_T_ECOLI_1915_IMPtex | imp [extracellular space] <-> imp [periplasm] | several | - | - | -
ijo1366_T_ECOLI_1962_MOBDtex | mobd [extracellular space] <-> mobd [periplasm] | several | - | - | -
ijo1366_T_ECOLI_1592_MOBDabcpp | H2O [cytosol] + ATP [cytosol] + mobd [periplasm] -> ADP [cytosol] + Phosphate [cytosol] + H+ [cytosol] + Molybdate [cytosol] | several | - | - | -
ijo1366_T_ECOLI_1412_2AGPG140tipp | 2agpg140 [periplasm] -> 2-Acyl-sn-glycero-3-phosphoglycerol (n-C14:0) [cytosol] | several | - | - | -
ijo1366_T_ECOLI_1951_METtex | met-L [extracellular space] <-> met-L [periplasm] | several | - | - | -
ijo1366_T_ECOLI_1588_METabcpp | H2O [cytosol] + ATP [cytosol] + met-L [periplasm] -> ADP [cytosol] + Phosphate [cytosol] + L-Methionine [cytosol] + H+ [cytosol] | several | - | - | -
ijo1366_T_ECOLI_2063_URAtex | ura [extracellular space] <-> ura [periplasm] | several | - | - | -
ijo1366_T_ECOLI_1888_URAt2rpp | H+ [periplasm] + ura [periplasm] <-> H+ [cytosol] + ura [cytosol] | several | - | - | -
ijo1366_T_ECOLI_1887_URAt2pp | H+ [periplasm] + ura [periplasm] -> H+ [cytosol] + ura [cytosol] | several | - | - | -
ijo1366_T_ECOLI_1917_INSTtex | inost [extracellular space] <-> inost [periplasm] | several | - | - | -
T_ECOLI_1659_CLtex | Chloride [extracellular space] <-> C00115 [periplasm] | several | - | - | -
T_ECOLI_1358_CLt3_2pp | H+ [cytosol] + 2 C00115 [periplasm] -> H+ [periplasm] + 2 C00115 [cytosol] | several | - | - | -
ijo1366_T_ECOLI_1432_3AMPtex | 3amp [extracellular space] <-> 3amp [periplasm] | several | - | - | -
ijo1366_T_ECOLI_1902_H2O2tex | h2o2 [extracellular space] <-> h2o2 [periplasm] | several | - | - | -
ijo1366_T_ECOLI_1388_12PPDRtex | 12ppd-R [extracellular space] <-> 12ppd-R [periplasm] | several | - | - | -
ijo1366_T_ECOLI_1389_12PPDRtpp | 12ppd-R [periplasm] <-> 12ppd-R [cytosol] | several | - | - | -
ijo1366_T_ECOLI_1613_PG141abcpp | H2O [cytosol] + ATP [cytosol] + Phosphatidylglycerol (ditetradec-7-enoyl, n-C14:1) [cytosol] -> ADP [cytosol] + Phosphate [cytosol] + H+ [cytosol] + pg141 [periplasm] | several | - | - | -
ijo1366_T_ECOLI_1770_G3PGtex | g3pg [extracellular space] <-> g3pg [periplasm] | several | - | - | -
ijo1366_T_ECOLI_1561_G3PGabcpp | H2O [cytosol] + ATP [cytosol] + g3pg [periplasm] -> ADP [cytosol] + Phosphate [cytosol] + H+ [cytosol] + Glycerophosphoglycerol [cytosol] | several | - | - | -
T_ECOLI_1049_DM_HMFURN | 4-hydroxy-5-methyl-3(2H)-furanone [cytosol] -> 4-hydroxy-5-methyl-3(2H)-furanone [extracellular space] | several | - | - | -
ijo1366_T_ECOLI_1602_PA180abcpp | H2O [cytosol] + ATP [cytosol] + 1,2-dioctadecanoyl-sn-glycerol 3-phosphate [cytosol] -> ADP [cytosol] + Phosphate [cytosol] + H+ [cytosol] + pa180 [periplasm] | several | - | - | -
ijo1366_T_ECOLI_1974_NACtex | nac [extracellular space] <-> nac [periplasm] | several | - | - | -
ijo1366_T_ECOLI_1975_NACtpp | nac [periplasm] -> Niacin [cytosol] | several | - | - | -
ijo1366_T_ECOLI_2030_SPMDtex | spmd [extracellular space] <-> spmd [periplasm] | several | - | - | -
ijo1366_T_ECOLI_1632_SPMDabcpp | H2O [cytosol] + ATP [cytosol] + spmd [periplasm] -> ADP [cytosol] + Phosphate [cytosol] + H+ [cytosol] + Spermidine [cytosol] | several | - | - | -
Spermidine transport out via proton antiport (periplasm) | H+ [periplasm] + Spermidine [cytosol] -> H+ [cytosol] + spmd [periplasm] | several | - | - | -
ijo1366_T_ECOLI_2051_TYMtex | tym [extracellular space] <-> tym [periplasm] | several | - | - | -
ijo1366_T_ECOLI_1667_CPGNUtpp | H+ [periplasm] + cpgn-un [cytosol] -> H+ [cytosol] + cpgn-un [periplasm] | several | - | - | -
ijo1366_T_ECOLI_1668_CPGNUtex | H+ [periplasm] + cpgn-un [periplasm] -> H+ [cytosol] + cpgn-un [extracellular space] | several | - | - | -
ijo1366_T_ECOLI_1696_DCYTtex | dcyt [extracellular space] <-> dcyt [periplasm] | several | - | - | -
ijo1366_T_ECOLI_1697_DCYTt2pp | H+ [periplasm] + dcyt [periplasm] -> H+ [cytosol] + Deoxycytidine [cytosol] | several | - | - | -
ijo1366_T_ECOLI_1383_12DGR141tipp | 12dgr141 [periplasm] -> 1,2-Diacyl-sn-glycerol (ditetradec-7-enoyl, n-C14:1) [cytosol] | several | - | - | -
ijo1366_T_ECOLI_2011_PPPNtex | pppn [extracellular space] <-> Phenylpropanoate [periplasm] | several | - | - | -
ijo1366_T_ECOLI_1870_PPPNt2rpp | H+ [periplasm] + Phenylpropanoate [periplasm] <-> H+ [cytosol] + Phenylpropanoate [cytosol] | several | - | - | -
ijo1366_T_ECOLI_1791_GAMAN6Ptex | gam6p [extracellular space] <-> gam6p [periplasm] | several | - | - | -
ijo1366_T_ECOLI_1792_GAM6Pt6_2pp | 2 Phosphate [cytosol] + gam6p [periplasm] -> 2 Phosphate [periplasm] + gam6p [cytosol] | several | - | - | -
ijo1366_T_ECOLI_1646_CA2t3pp | Ca2+ [cytosol] + H+ [periplasm] -> ca2 [periplasm] + H+ [cytosol] | several | - | - | -
ijo1366_T_ECOLI_1738_FE3DHBZStonex | H+ [periplasm] + fe3dhbzs [extracellular space] -> H+ [cytosol] + fe3dhbzs [periplasm] | several | - | - | -
ijo1366_T_ECOLI_1554_FE3DHBZSabcpp | H2O [cytosol] + ATP [cytosol] + fe3dhbzs [periplasm] -> ADP [cytosol] + Phosphate [cytosol] + H+ [cytosol] + fe3dhbzs [cytosol] | several | - | - | -
ijo1366_T_ECOLI_1956_MINOHPtexi | minohp [extracellular space] -> minohp [periplasm] | several | - | - | -
ijo1366_T_ECOLI_2049_TTDCEAtexi | ttdcea [extracellular space] -> ttdcea [periplasm] | several | - | - | -
ijo1366_ECOLI_1538_FACOAL141t2pp_nottransport | ATP [cytosol] + CoA [cytosol] + H+ [periplasm] + ttdcea [periplasm] -> PPi [cytosol] + AMP [cytosol] + H+ [cytosol] + Tetradecenoyl-CoA (n-C14:1CoA) [cytosol] | several | - | - | -
ijo1366_T_ECOLI_2024_SERtex | ser-L [extracellular space] <-> ser-L [periplasm] | several | - | - | -
ijo1366_T_ECOLI_1795_GLCtexi | glc-D [extracellular space] -> glc-D [periplasm] | several | - | - | -
ijo1366_T_ECOLI_2048_TTDCAtexi | ttdca [extracellular space] -> ttdca [periplasm] | several | - | - | -
ijo1366_ECOLI_1537_FACOAL140t2pp_nottransport | ATP [cytosol] + CoA [cytosol] + H+ [periplasm] + ttdca [periplasm] -> PPi [cytosol] + AMP [cytosol] + H+ [cytosol] + tdcoa [cytosol] | several | - | - | -
ijo1366_T_ECOLI_1695_DCMPtex | dcmp [extracellular space] <-> dcmp [periplasm] | several | - | - | -
ijo1366_T_ECOLI_1624_PGP181abcpp | H2O [cytosol] + ATP [cytosol] + Phosphatidylglycerophosphate (dioctadec-11-enoyl, n-C18:1) [cytosol] -> ADP [cytosol] + Phosphate [cytosol] + H+ [cytosol] + pgp181 [periplasm] | several | - | - | -
ijo1366_T_ECOLI_1949_MELIBtex | melib [extracellular space] <-> melib [periplasm] | several | - | - | -
ijo1366_T_ECOLI_1859_MELIBt2pp | H+ [periplasm] + melib [periplasm] -> H+ [cytosol] + melib [cytosol] | several | - | - | -
ijo1366_T_ECOLI_1858_MELIBt3ipp | H+ [periplasm] + melib [cytosol] -> H+ [cytosol] + melib [periplasm] | several | - | - | -
ijo1366_T_ECOLI_1607_PE160abcpp | H2O [cytosol] + ATP [cytosol] + Phosphatidylethanolamine (dihexadecanoyl, n-C16:0) [cytosol] -> ADP [cytosol] + Phosphate [cytosol] + H+ [cytosol] + pe160 [periplasm] | several | - | - | -
ijo1366_T_ECOLI_1905_HDCAtexi | hdca [extracellular space] -> hdca [periplasm] | several | - | - | -
ijo1366_ECOLI_1531_FACOAL160t2pp_nottransport | ATP [cytosol] + CoA [cytosol] + H+ [periplasm] + hdca [periplasm] -> PPi [cytosol] + AMP [cytosol] + H+ [cytosol] + Palmitoyl-CoA [cytosol] | several | - | - | -
ijo1366_T_ECOLI_1920_ISETACtex | isetac [extracellular space] <-> isetac [periplasm] | several | - | - | -
ijo1366_T_ECOLI_1575_ISETACabcpp | H2O [cytosol] + ATP [cytosol] + isetac [periplasm] -> ADP [cytosol] + Phosphate [cytosol] + H+ [cytosol] + isetac [cytosol] | several | - | - | -
ijo1366_T_ECOLI_1942_MALTTTRtexi | maltttr [extracellular space] -> maltttr [periplasm] | several | - | - | -
ijo1366_T_ECOLI_1586_MALTTTRabcpp | H2O [cytosol] + ATP [cytosol] + maltttr [periplasm] -> ADP [cytosol] + Phosphate [cytosol] + H+ [cytosol] + maltttr [cytosol] | several | - | - | -
T_ECOLI_1746_FEOXAMUtpp | H+ [periplasm] + feoxam-un [cytosol] -> H+ [cytosol] + feoxam-un [periplasm] | several | - | - | -
T_ECOLI_1747_FEOXAMUtex | H+ [periplasm] + feoxam-un [periplasm] -> H+ [cytosol] + feoxam-un [extracellular space] | several | - | - | -
Ferroxamine (minus Fe3) secretion (to extracellular) | H+ [periplasm] + feoxam-un [periplasm] -> H+ [cytosol] + feoxam-un [extracellular space] | several | - | - | -
ijo1366_T_ECOLI_1995_OCTAtex | octanoate [extracellular space] <-> octa [periplasm] | several | - | - | -
ijo1366_ECOLI_1536_FACOAL80t2pp_nottransport | ATP [cytosol] + CoA [cytosol] + H+ [periplasm] + octa [periplasm] -> PPi [cytosol] + AMP [cytosol] + H+ [cytosol] + occoa [cytosol] | several | - | - | -
ijo1366_T_ECOLI_1494_AMPtex | amp [extracellular space] <-> amp [periplasm] | several | - | - | -
ijo1366_T_ECOLI_1717_DURItex | duri [extracellular space] <-> duri [periplasm] | several | - | - | -
ijo1366_T_ECOLI_1718_DURIt2pp | H+ [periplasm] + duri [periplasm] -> H+ [cytosol] + Deoxyuridine [cytosol] | several | - | - | -
ijo1366_T_ECOLI_2020_RIBtex | rib-D [extracellular space] <-> rib-D [periplasm] | several | - | - | -
ijo1366_T_ECOLI_1630_RIBabcpp | H2O [cytosol] + ATP [cytosol] + rib-D [periplasm] -> ADP [cytosol] + Phosphate [cytosol] + H+ [cytosol] + rib-D [cytosol] | several | - | - | -
ijo1366_T_ECOLI_1370_THD2pp | NADH [cytosol] + NADP [cytosol] + 2 H+ [periplasm] -> NAD [cytosol] + NADPH [cytosol] + 2 H+ [cytosol] | several | - | - | -
ijo1366_T_ECOLI_1480_BALAtex | ala-B [extracellular space] <-> ala-B [periplasm] | several | - | - | -
ijo1366_T_ECOLI_1481_BALAt2pp | H+ [periplasm] + ala-B [periplasm] -> H+ [cytosol] + ala-B [cytosol] | several | - | - | -
ijo1366_T_ECOLI_2058_UDPGALtex | udpgal [extracellular space] <-> udpgal [periplasm] | several | - | - | -
ijo1366_T_ECOLI_1444_5DGLCNtex | 5dglcn [extracellular space] <-> 5dglcn [periplasm] | several | - | - | -